AGORA 1.03 Staphylococcus pasteuri SP1: Glycerophospholipid metabolism (part 1 of 2)
Organism: Staphylococcus pasteuri SP1
161 reactions and 25 genes.

1. 14-methyl-hexa-decanoyl-ACP[acyl-carrier-protein] transferase
   14-methyl-hexa-decanoyl-ACP + CoA <=> acyl carrier protein + fa12coa,Anteiso-C17:0 CoA Anteisoheptadecanoyl-CoA  (cytosol)
   Genes: g.208650.CDS.2204

2. 2-methylbutanoyl-CoA[acyl-carrier-protein] transferase
   2-methylbutanoyl-CoA(4-) + acyl carrier protein <=> 2-methylbutanoyl-ACP,2-methylbutyryl-ACP + CoA  (cytosol)
   Genes: g.208650.CDS.2204

3. 12-methyl-tetra-decanoyl-ACP[acyl-carrier-protein] transferase
   12-methyl-tetra-decanoyl-ACP + CoA <=> acyl carrier protein + fa4coa,Anteiso-C15:0 CoA Anteisopentadecanoyl-CoA  (cytosol)
   Genes: g.208650.CDS.2204

4. 2-methylpropionyl-CoA[acyl-carrier-protein] transferase
   acyl carrier protein + isobutyryl-CoA(4-) <=> 2-methylpropionyl-ACP,isobutyryl-ACP + CoA  (cytosol)
   Genes: g.208650.CDS.2204

5. 14-methyl-pentadecanoyl-ACP[acyl-carrier-protein] transferase
   14-methyl-pentadecanoyl-ACP + CoA <=> acyl carrier protein + fa6coa,Iso-C16:0 CoA Isohexadecanoyl-CoA  (cytosol)
   Genes: g.208650.CDS.2204

6. 15-methyl-hexa-decanoyl-ACP[acyl-carrier-protein] transferase
   15-methyl-hexa-decanoyl-ACP + CoA <=> acyl carrier protein + fa11coa, Iso-C17:0 CoA Isoheptadecanoyl-CoA  (cytosol)
   Genes: g.208650.CDS.2204

7. 13-methyl-tetra-decanoyl-ACP[acyl-carrier-protein] transferase
   13-methyl-tetra-decanoyl-ACP + CoA <=> acyl carrier protein + fa3coa,Iso-C15:0 CoA Isopentadecanoyl-CoA  (cytosol)
   Genes: g.208650.CDS.2204

8. 12-methyl-tridecanoyl-ACP[acyl-carrier-protein] transferase
   12-methyl-tridecanoyl-ACP + CoA <=> acyl carrier protein + fa1coa,Iso-C14:0 CoA Isotetradecanoyl-CoA  (cytosol)
   Genes: g.208650.CDS.2204

9. 3-methylbutanoyl-CoA[acyl-carrier-protein] transferase
   acyl carrier protein + Isovaleryl-CoA <=> 3-methylbutanoyl-ACP,isovaleryl-ACP + CoA  (cytosol)
   Genes: g.208650.CDS.2204

10. hexadecanoyl-ACP[acyl-carrier-protein] transferase
   CoA + Palmitoyl-ACP (n-C16:0ACP) <=> acyl carrier protein + Palmitoyl-CoA (n-C16:0CoA)  (cytosol)
   Genes: g.208650.CDS.2204

11. stearyl-ACP[acyl-carrier-protein] transferase
   CoA + Octadecanoyl-ACP (n-C18:0ACP) <=> acyl carrier protein + Stearoyl-CoA (n-C18:0CoA)  (cytosol)
   Genes: g.208650.CDS.2204

12. tetradecanoyl-ACP[acyl-carrier-protein] transferase
   CoA + Myristoyl-ACP (n-C14:0ACP) <=> acyl carrier protein + Tetradecanoyl-CoA (n-C14:0CoA)  (cytosol)
   Genes: g.208650.CDS.2204

13. myristoyl-1-acylglycerol-3-phosphate O-acyltransferase
   1-tetradecanoyl-sn-glycerol 3-phosphate + Tetradecanoyl-CoA (n-C14:0CoA) => CoA + 1,2-ditetradecanoyl-sn-glycerol 3-phosphate  (cytosol)
   Genes: g.208650.CDS.780

14. CDP-diacylglycerol synthetase (n-C14:0), EC 2.7.7.41
   CTP + H+ + 1,2-ditetradecanoyl-sn-glycerol 3-phosphate => CDP-1,2-ditetradecanoylglycerol + Diphosphate  (cytosol)
   Genes: g.208650.CDS.2207

15. Phosphatidylglycerol synthase (n-C14:0)
   CDP-1,2-ditetradecanoylglycerol + Glycerol 3-phosphate => CMP + H+ + Phosphatidylglycerophosphate (ditetradecanoyl, n-C14:0)  (cytosol)
   Genes: g.208650.CDS.2009

16. stearoyl-1-acylglycerol-3-phosphate O-acyltransferase
   1-octadecanoyl-sn-glycerol 3-phosphate + Stearoyl-CoA (n-C18:0CoA) => CoA + 1,2-dioctadecanoyl-sn-glycerol 3-phosphate  (cytosol)
   Genes: g.208650.CDS.780

17. CDP-diacylglycerol synthetase (n-C18:0), EC 2.7.7.41
   CTP + H+ + 1,2-dioctadecanoyl-sn-glycerol 3-phosphate => CDP-1,2-dioctadecanoylglycerol + Diphosphate  (cytosol)
   Genes: g.208650.CDS.2207

18. Phosphatidylglycerol synthase (n-C18:0), EC 2.7.8.5
   CDP-1,2-dioctadecanoylglycerol + Glycerol 3-phosphate => CMP + H+ + Phosphatidylglycerophosphate (dioctadecanoyl, n-C18:0)  (cytosol)
   Genes: g.208650.CDS.2009

19. phosphatidylglycerol phosphate phosphatase (n-C18:0), EC 3.1.3.27
   H2O + Phosphatidylglycerophosphate (dioctadecanoyl, n-C18:0) => Phosphatidylglycerol (dioctadecanoyl, n-C18:0) + phosphate  (cytosol)
   Genes: unknown gene

20. stearoyl-cardiolipin synthase
   2 Phosphatidylglycerol (dioctadecanoyl, n-C18:0) <=> cardiolipin (tetraoctadecanoyl, n-C18:0) + Glycerol  (cytosol)
   Genes: g.208650.CDS.599 or g.208650.CDS.2329

21. myristoyl-cardiolipin synthase
   2 Phosphatidylglycerol (ditetradecanoyl, n-C14:0) <=> cardiolipin (tetratetradecanoyl, n-C14:0) + Glycerol  (cytosol)
   Genes: g.208650.CDS.599 or g.208650.CDS.2329

22. palmitoyl-cardiolipin synthase
   2 Phosphatidylglycerol (dihexadecanoyl, n-C16:0) <=> cardiolipin (tetrahexadecanoyl, n-C16:0) + Glycerol  (cytosol)
   Genes: g.208650.CDS.599 or g.208650.CDS.2329

23. anteisopentadecanoyl-cardiolipin synthase
   2 Phosphatidylglycerol (12-methyl-tetradecanoyl, anteiso-C15) <=> cardiolipin (12-methyl-tetradecanoyl, anteiso-C15) + Glycerol  (cytosol)
   Genes: g.208650.CDS.599 or g.208650.CDS.2329

24. anteisoheptadecanoyl-cardiolipin synthase
   2 Phosphatidylglycerol (14-methyl-hexadecanoyl, anteiso-C17) <=> cardiolipin (14-methyl-hexadecanoyl, anteiso-C17) + Glycerol  (cytosol)
   Genes: g.208650.CDS.599 or g.208650.CDS.2329

25. isotetradecanoyl-cardiolipin synthase
   2 Phosphatidylglycerol (12-methyltridecanoyl, iso-C14) <=> cardiolipin (12-methyl-tridecanoyl, iso-C14) + Glycerol  (cytosol)
   Genes: g.208650.CDS.599 or g.208650.CDS.2329

26. isopentadecanoyl-cardiolipin synthase
   2 Phosphatidylglycerol (13-methyltetradecanoyl, iso-C15) <=> cardiolipin (13-methyl-tetradecanoyl, iso-C15) + Glycerol  (cytosol)
   Genes: g.208650.CDS.2329 or g.208650.CDS.599

27. isohexadecanoyl-cardiolipin synthase
   2 Phosphatidylglycerol (14-methylpentadecanoyl, iso-C16) <=> cardiolipin (14-methyl-pentadecanoyl, iso-C16) + Glycerol  (cytosol)
   Genes: g.208650.CDS.2329 or g.208650.CDS.599

28. isoheptadecanoyl-cardiolipin synthase
   2 Phosphatidylglycerol (15-methyl-hexadecanoyl, iso-C17) <=> cardiolipin (15-methyl-hexadecanoyl, iso-C17) + Glycerol  (cytosol)
   Genes: g.208650.CDS.599 or g.208650.CDS.2329

29. Glycerol Kinase, EC 2.7.1.30
   ATP + Glycerol => ADP + Glycerol 3-phosphate + H+  (cytosol)
   Genes: g.208650.CDS.2271

30. glycerol-3-phosphate acyltransferase (C12:0), EC 2.3.1.15
   Dodecanoyl-ACP (n-C12:0ACP) + Glycerol 3-phosphate => 1-acyl-sn-glycerol 3-phosphate(2-) + acyl carrier protein  (cytosol)
   Genes: g.208650.CDS.1948 and g.208650.CDS.1991

31. 1-tetradecanoyl-sn-glycerol 3-phosphate O-acyltransferase (n-C12:0), EC 2.3.1.51
   1-acyl-sn-glycerol 3-phosphate(2-) + Dodecanoyl-ACP (n-C12:0ACP) => acyl carrier protein + 1,2-didodecanoyl-sn-glycerol 3-phosphate  (cytosol)
   Genes: g.208650.CDS.780

32. CDP-diacylglycerol synthetase (n-C12:0), EC 2.7.7.41
   CTP + H+ + 1,2-didodecanoyl-sn-glycerol 3-phosphate => CDP-1,2-didodecanoylglycerol + Diphosphate  (cytosol)
   Genes: g.208650.CDS.2207

33. Phosphatidylglycerol synthase (n-C12:0), EC 2.7.8.5
   CDP-1,2-didodecanoylglycerol + Glycerol 3-phosphate => CMP + H+ + Phosphatidylglycerophosphate (didodecanoyl, n-C12:0)  (cytosol)
   Genes: g.208650.CDS.2009

34. Lysophospholipase L1 (2-acylglycerophosphotidate, n-C12:0)
   1-acyl-sn-glycerol 3-phosphate(2-) + H2O => laurate + Glycerol 3-phosphate + H+  (cytosol)
   Genes: g.208650.CDS.2368 or g.208650.CDS.265 or g.208650.CDS.1879

35. glycerol-3-phosphate acyltransferase (C14:0), EC 2.3.1.15
   Glycerol 3-phosphate + Myristoyl-ACP (n-C14:0ACP) => 1-tetradecanoyl-sn-glycerol 3-phosphate + acyl carrier protein  (cytosol)
   Genes: g.208650.CDS.1948 and g.208650.CDS.1991

36. 1-tetradecanoyl-sn-glycerol 3-phosphate O-acyltransferase (n-C14:0), EC 2.3.1.51
   1-tetradecanoyl-sn-glycerol 3-phosphate + Myristoyl-ACP (n-C14:0ACP) => acyl carrier protein + 1,2-ditetradecanoyl-sn-glycerol 3-phosphate  (cytosol)
   Genes: g.208650.CDS.780

37. Lysophospholipase L1 (2-acylglycerophosphotidate, n-C14:0)
   1-tetradecanoyl-sn-glycerol 3-phosphate + H2O => Glycerol 3-phosphate + H+ + tetradecanoate (n-C14:0)  (cytosol)
   Genes: g.208650.CDS.1879 or g.208650.CDS.2368 or g.208650.CDS.265

38. glycerol-3-phosphate acyltransferase (C14:1), EC 2.3.1.15
   Glycerol 3-phosphate + cis-tetradec-7-enoyl-[acyl-carrier protein] (n-C14:1) => 1-tetradec-7-enoyl-sn-glycerol 3-phosphate + acyl carrier protein  (cytosol)
   Genes: g.208650.CDS.1948 and g.208650.CDS.1991

39. 1-tetradec-7-enoyl-sn-glycerol 3-phosphate O-acyltransferase (n-C14:1), EC 2.3.1.51
   1-tetradec-7-enoyl-sn-glycerol 3-phosphate + cis-tetradec-7-enoyl-[acyl-carrier protein] (n-C14:1) => acyl carrier protein + 1,2-ditetradec-7-enoyl-sn-glycerol 3-phosphate  (cytosol)
   Genes: g.208650.CDS.780

40. CDP-diacylglycerol synthetase (n-C14:1), EC 2.7.7.41
   CTP + H+ + 1,2-ditetradec-7-enoyl-sn-glycerol 3-phosphate => CDP-1,2-ditetradec-7-enoylglycerol + Diphosphate  (cytosol)
   Genes: g.208650.CDS.2207

41. Phosphatidylglycerol synthase (n-C14:1)
   CDP-1,2-ditetradec-7-enoylglycerol + Glycerol 3-phosphate => CMP + H+ + Phosphatidylglycerophosphate (ditetradec-7-enoyl, n-C14:1)  (cytosol)
   Genes: g.208650.CDS.2009

42. Lysophospholipase L1 (2-acylglycerophosphotidate, n-C14:1)
   1-tetradec-7-enoyl-sn-glycerol 3-phosphate + H2O => Glycerol 3-phosphate + H+ + tetradecenoate (n-C14:1)  (cytosol)
   Genes: g.208650.CDS.1879 or g.208650.CDS.265 or g.208650.CDS.2368

43. glycerol-3-phosphate acyltransferase (C16:0), EC 2.3.1.15
   Glycerol 3-phosphate + Palmitoyl-ACP (n-C16:0ACP) => 1-hexadecanoyl-sn-glycerol 3-phosphate + acyl carrier protein  (cytosol)
   Genes: g.208650.CDS.1948 and g.208650.CDS.1991

44. palmitoyl-1-acylglycerol-3-phosphate O-acyltransferase
   1-hexadecanoyl-sn-glycerol 3-phosphate + Palmitoyl-CoA (n-C16:0CoA) => CoA + 1,2-dihexadecanoyl-sn-glycerol 3-phosphate  (cytosol)
   Genes: g.208650.CDS.780

45. CDP-diacylglycerol synthetase (n-C16:0), EC 2.7.7.41
   CTP + H+ + 1,2-dihexadecanoyl-sn-glycerol 3-phosphate => CDP-1,2-dihexadecanoylglycerol + Diphosphate  (cytosol)
   Genes: g.208650.CDS.2207

46. Phosphatidylglycerol synthase (n-C16:0), EC 2.7.8.5
   CDP-1,2-dihexadecanoylglycerol + Glycerol 3-phosphate => CMP + H+ + Phosphatidylglycerophosphate (dihexadecanoyl, n-C16:0)  (cytosol)
   Genes: g.208650.CDS.2009

47. 1-hexadecanoyl-sn-glycerol 3-phosphate O-acyltransferase (n-C16:0), EC 2.3.1.51
   1-hexadecanoyl-sn-glycerol 3-phosphate + Palmitoyl-ACP (n-C16:0ACP) => acyl carrier protein + 1,2-dihexadecanoyl-sn-glycerol 3-phosphate  (cytosol)
   Genes: g.208650.CDS.780

48. Lysophospholipase L1 (2-acylglycerophosphotidate, n-C16:0)
   1-hexadecanoyl-sn-glycerol 3-phosphate + H2O => Glycerol 3-phosphate + H+ + Hexadecanoate (n-C16:0)  (cytosol)
   Genes: g.208650.CDS.1879 or g.208650.CDS.265 or g.208650.CDS.2368

49. glycerol-3-phosphate acyltransferase (C16:1), EC 2.3.1.15
   Glycerol 3-phosphate + cis-hexadec-9-enoyl-[acyl-carrier protein] (n-C16:1) => 1-hexadec-9-enoyl-sn-glycerol 3-phosphate + acyl carrier protein  (cytosol)
   Genes: g.208650.CDS.1948 and g.208650.CDS.1991

50. 1-hexadec-7-enoyl-sn-glycerol 3-phosphate O-acyltransferase (n-C16:1), EC 2.3.1.51
   1-hexadec-9-enoyl-sn-glycerol 3-phosphate + cis-hexadec-9-enoyl-[acyl-carrier protein] (n-C16:1) => acyl carrier protein + 1,2-dihexadec-9-enoyl-sn-glycerol 3-phosphate  (cytosol)
   Genes: g.208650.CDS.780

51. CDP-diacylglycerol synthetase (n-C16:1), EC 2.7.7.41
   CTP + H+ + 1,2-dihexadec-9-enoyl-sn-glycerol 3-phosphate => CDP-1,2-dihexadec-9-enoylglycerol + Diphosphate  (cytosol)
   Genes: g.208650.CDS.2207

52. Phosphatidylglycerol synthase (n-C16:1), EC 2.7.8.5
   CDP-1,2-dihexadec-9-enoylglycerol + Glycerol 3-phosphate => CMP + H+ + Phosphatidylglycerophosphate (dihexadec-9-enoyl, n-C16:1)  (cytosol)
   Genes: g.208650.CDS.2009

53. Lysophospholipase L1 (2-acylglycerophosphotidate, n-C16:1)
   1-hexadec-9-enoyl-sn-glycerol 3-phosphate + H2O => Glycerol 3-phosphate + H+ + Hexadecenoate (n-C16:1)  (cytosol)
   Genes: g.208650.CDS.1879 or g.208650.CDS.265 or g.208650.CDS.2368

54. glycerol-3-phosphate acyltransferase (C18:0), EC 2.3.1.15
   Glycerol 3-phosphate + Octadecanoyl-ACP (n-C18:0ACP) => 1-octadecanoyl-sn-glycerol 3-phosphate + acyl carrier protein  (cytosol)
   Genes: g.208650.CDS.1991 and g.208650.CDS.1948

55. 1-octadecanoyl-sn-glycerol 3-phosphate O-acyltransferase (n-C18:0), EC 2.3.1.51
   1-octadecanoyl-sn-glycerol 3-phosphate + Octadecanoyl-ACP (n-C18:0ACP) => acyl carrier protein + 1,2-dioctadecanoyl-sn-glycerol 3-phosphate  (cytosol)
   Genes: g.208650.CDS.780

56. Lysophospholipase L1 (2-acylglycerophosphotidate, n-C18:0)
   1-octadecanoyl-sn-glycerol 3-phosphate + H2O => Glycerol 3-phosphate + H+ + octadecanoate (n-C18:0)  (cytosol)
   Genes: g.208650.CDS.265 or g.208650.CDS.2368 or g.208650.CDS.1879

57. glycerol-3-phosphate acyltransferase (C18:1), EC 2.3.1.15
   Glycerol 3-phosphate + cis-octadec-11-enoyl-[acyl-carrier protein] (n-C18:1) => 1-octadec-11-enoyl-sn-glycerol 3-phosphate + acyl carrier protein  (cytosol)
   Genes: g.208650.CDS.1948 and g.208650.CDS.1991

58. 1-octadec-7-enoyl-sn-glycerol 3-phosphate O-acyltransferase (n-C18:1), EC 2.3.1.51
   1-octadec-11-enoyl-sn-glycerol 3-phosphate + cis-octadec-11-enoyl-[acyl-carrier protein] (n-C18:1) => acyl carrier protein + 1,2-dioctadec-11-enoyl-sn-glycerol 3-phosphate  (cytosol)
   Genes: g.208650.CDS.780

59. CDP-diacylglycerol synthetase (n-C18:1), EC 2.7.7.41
   CTP + H+ + 1,2-dioctadec-11-enoyl-sn-glycerol 3-phosphate => CDP-1,2-dioctadec-11-enoylglycerol + Diphosphate  (cytosol)
   Genes: g.208650.CDS.2207

60. Phosphatidylglycerol synthase (n-C18:1), EC 2.7.8.5
   CDP-1,2-dioctadec-11-enoylglycerol + Glycerol 3-phosphate => CMP + H+ + Phosphatidylglycerophosphate (dioctadec-11-enoyl, n-C18:1)  (cytosol)
   Genes: g.208650.CDS.2009

61. Lysophospholipase L1 (2-acylglycerophosphotidate, n-C18:1)
   1-octadec-11-enoyl-sn-glycerol 3-phosphate + H2O => Glycerol 3-phosphate + H+ + octadecenoate (n-C18:1)  (cytosol)
   Genes: g.208650.CDS.1879 or g.208650.CDS.2368 or g.208650.CDS.265

62. anteisopentadecanoyl-glycerol-3-phosphate O-acyltransferase
   fa4coa,Anteiso-C15:0 CoA Anteisopentadecanoyl-CoA + Glycerol 3-phosphate + H+ => 1-anteisopentadecanoyl-sn-glycerol 3-phosphate (12-methyl-tetradecanoyl, anteiso-C15) + CoA  (cytosol)
   Genes: g.208650.CDS.1948 and g.208650.CDS.1991

63. anteisopentadecanoyl-1-acylglycerol-3-phosphate O-acyltransferase
   1-anteisopentadecanoyl-sn-glycerol 3-phosphate (12-methyl-tetradecanoyl, anteiso-C15) + fa4coa,Anteiso-C15:0 CoA Anteisopentadecanoyl-CoA => CoA + H+ + 1,2-dianteisopentadecanoyl-sn-glycerol 3-phosphate (12-methyl-tetradecanoyl, anteiso-C15)  (cytosol)
   Genes: g.208650.CDS.780

64. anteisopentadecanoyl-phosphatidate cytidylyltransferase
   CTP + H+ + 1,2-dianteisopentadecanoyl-sn-glycerol 3-phosphate (12-methyl-tetradecanoyl, anteiso-C15) => CDP-1,2-dianteisopentadecanoylglycerol (12-methyl-tetradecanoyl, anteiso-C15) + Diphosphate  (cytosol)
   Genes: g.208650.CDS.2207

65. anteisopentadecanoyl-CDPdiacylglycerolsn-glycerol-3-phosphate 3-phosphatidyltransferase
   CDP-1,2-dianteisopentadecanoylglycerol (12-methyl-tetradecanoyl, anteiso-C15) + Glycerol 3-phosphate => CMP + H+ + Phosphatidylglycerophosphate (12-methyl-tetradecanoyl, anteiso-C15)  (cytosol)
   Genes: g.208650.CDS.2009

66. anteisoheptadecanoyl-glycerol-3-phosphate O-acyltransferase
   fa12coa,Anteiso-C17:0 CoA Anteisoheptadecanoyl-CoA + Glycerol 3-phosphate => 1-anteisoheptadecanoyl-sn-glycerol 3-phosphate (14-methyl-hexadecanoyl, anteiso-C17) + CoA  (cytosol)
   Genes: g.208650.CDS.1991 and g.208650.CDS.1948

67. anteisoheptadecanoyl-1-acylglycerol-3-phosphate O-acyltransferase
   1-anteisoheptadecanoyl-sn-glycerol 3-phosphate (14-methyl-hexadecanoyl, anteiso-C17) + fa12coa,Anteiso-C17:0 CoA Anteisoheptadecanoyl-CoA => CoA + 1,2-dianteisoheptadecanoyl-sn-glycerol 3-phosphate (14-methyl-hexadecanoyl, anteiso-C17)  (cytosol)
   Genes: g.208650.CDS.780

68. anteisoheptadecanoyl-phosphatidate cytidylyltransferase
   CTP + H+ + 1,2-dianteisoheptadecanoyl-sn-glycerol 3-phosphate (14-methyl-hexadecanoyl, anteiso-C17) => CDP-1,2-dianteisoheptadecanoylglycerol (14-methyl-hexadecanoyl, anteiso-C17) + Diphosphate  (cytosol)
   Genes: g.208650.CDS.2207

69. anteisoheptadecanoyl-CDPdiacylglycerolsn-glycerol-3-phosphate 3-phosphatidyltransferase
   CDP-1,2-dianteisoheptadecanoylglycerol (14-methyl-hexadecanoyl, anteiso-C17) + Glycerol 3-phosphate => CMP + H+ + Phosphatidylglycerophosphate (14-methyl-hexadecanoyl, anteiso-C17)  (cytosol)
   Genes: g.208650.CDS.2009

70. anteisoheptadecanoyl-Phosphatidylglycerophosphate phosphohydrolase
   H2O + Phosphatidylglycerophosphate (14-methyl-hexadecanoyl, anteiso-C17) => Phosphatidylglycerol (14-methyl-hexadecanoyl, anteiso-C17) + phosphate  (cytosol)
   Genes: unknown gene

71. anteisoheptadecanoyl-CDPdiacylglycerol-serine O-phosphatidyltransferase
   CDP-1,2-dianteisoheptadecanoylglycerol (14-methyl-hexadecanoyl, anteiso-C17) + L-serine => CMP + H+ + Phosphatidylserine (14-methyl-hexadecanoyl, anteiso-C17)  (cytosol)
   Genes: unknown gene

72. anteisoheptadecanoyl-phosphatidylserine decarboxylase
   H+ + Phosphatidylserine (14-methyl-hexadecanoyl, anteiso-C17) => CO2 + Phosphatidylethanolamine (14-methyl-hexadecanoyl, anteiso-C17)  (cytosol)
   Genes: unknown gene

73. anteisoheptadecanoyl-phosphatidic acid phosphatase
   H2O + 1,2-dianteisoheptadecanoyl-sn-glycerol 3-phosphate (14-methyl-hexadecanoyl, anteiso-C17) => 1,2-Dianteisoheptadecanoyl-sn-glycerol + phosphate  (cytosol)

74. anteisoheptadecanoyl-UDP-glucosyltransferase (monoglucosyl)
   1,2-Dianteisoheptadecanoyl-sn-glycerol + UDPglucose <=> H+ + Monoglucosyl-1,2 dianteisoheptadecanoylglycerol + UDP  (cytosol)
   Genes: g.208650.CDS.2400

75. anteisoheptadecanoyl-UDP-glucosyltransferase (diglucosyl)
   Monoglucosyl-1,2 dianteisoheptadecanoylglycerol + UDPglucose <=> Diglucosyl-1,2 dianteisoheptadecanoylglycerol + H+ + UDP  (cytosol)
   Genes: g.208650.CDS.2400

76. anteisoheptadecanoyl-Diacylglycerol kinase
   1,2-Dianteisoheptadecanoyl-sn-glycerol + ATP => ADP + H+ + 1,2-dianteisoheptadecanoyl-sn-glycerol 3-phosphate (14-methyl-hexadecanoyl, anteiso-C17)  (cytosol)
   Genes: g.208650.CDS.862

77. isotetradecanoyl-glycerol-3-phosphate O-acyltransferase
   Glycerol 3-phosphate + H+ + fa1coa,Iso-C14:0 CoA Isotetradecanoyl-CoA => 1-isotetradecanoyl-sn-glycerol 3-phosphate (12-methyl-tridecanoyl, iso-C14) + CoA  (cytosol)
   Genes: g.208650.CDS.1991 and g.208650.CDS.1948

78. isotetradecanoyl-1-acylglycerol-3-phosphate O-acyltransferase
   1-isotetradecanoyl-sn-glycerol 3-phosphate (12-methyl-tridecanoyl, iso-C14) + fa1coa,Iso-C14:0 CoA Isotetradecanoyl-CoA => CoA + H+ + 1,2-diisotetradecanoyl-sn-glycerol 3-phosphate (12-methyl-tridecanoyl, iso-C14)  (cytosol)
   Genes: g.208650.CDS.780

79. isotetradecanoyl-phosphatidate cytidylyltransferase
   CTP + H+ + 1,2-diisotetradecanoyl-sn-glycerol 3-phosphate (12-methyl-tridecanoyl, iso-C14) => CDP-1,2-diisotetradecanoylglycerol (12-methyl-tridecanoyl, iso-C14) + Diphosphate  (cytosol)
   Genes: g.208650.CDS.2207

80. isotetradecanoyl-CDPdiacylglycerolsn-glycerol-3-phosphate 3-phosphatidyltransferase
   CDP-1,2-diisotetradecanoylglycerol (12-methyl-tridecanoyl, iso-C14) + Glycerol 3-phosphate => CMP + H+ + Phosphatidylglycerophosphate (12-methyltridecanoyl, iso-C14)  (cytosol)
   Genes: g.208650.CDS.2009

81. isopentadecanoyl-glycerol-3-phosphate O-acyltransferase
   Glycerol 3-phosphate + H+ + fa3coa,Iso-C15:0 CoA Isopentadecanoyl-CoA => 1-isopentadecanoyl-sn-glycerol 3-phosphate (13-methyl-tetradecanoyl, iso-C15) + CoA  (cytosol)
   Genes: g.208650.CDS.1991 and g.208650.CDS.1948

82. isopentadecanoyl-1-acylglycerol-3-phosphate O-acyltransferase
   1-isopentadecanoyl-sn-glycerol 3-phosphate (13-methyl-tetradecanoyl, iso-C15) + fa3coa,Iso-C15:0 CoA Isopentadecanoyl-CoA => CoA + H+ + 1,2-diisopentadecanoyl-sn-glycerol 3-phosphate (13-methyl-tetradecanoyl, iso-C15)  (cytosol)
   Genes: g.208650.CDS.780